Fatty acid biosynthesis in Helicobacter pylori (strain SJM180)
Subsystem of Path2Models BMID000000141166, a genome-scale metabolic model of Helicobacter pylori (strain SJM180). It holds 43 reactions and 10 genes.
The model assigns no subsystems; reactions are grouped by the KEGG pathway of their KEGG reaction, so a group may be only a fragment of its pathway. Arrows are two-way because the pipeline did not curate directions.

- H(+) + NADH(2-) + (2E)-Octadecenoyl-[acp] ⇌ Octadecanoyl-[acyl-carrier protein] + NAD(+) in the intracellular. R07765 (EC 1.3.1.93), encoded by HPSJM_01060.
- H(+) + NADH(2-) + trans-Hexadec-2-enoyl-[acp] ⇌ NAD(+) + palmitoyl-[acyl-carrier protein] in the intracellular. Hexadecanoyl-[acyl-carrier protein]:malonyl-CoA C-acyltransferase(decarboxylating, oxoacyl- and enoyl-reducing) (EC 1.3.1.9, 2.3.1.86), encoded by HPSJM_01060.
- CO(2) + 3-Oxostearoyl-[acp] + holo-[acyl-carrier protein] ⇌ carboxyacetyl-[acyl-carrier protein] + palmitoyl-[acyl-carrier protein] in the intracellular. R07762 (EC 2.3.1.179, 2.3.1.199, 2.3.1.41), encoded by HPSJM_02830.
- H(+) + trans-Hexadec-2-enoyl-[acp] + NADPH ⇌ NADP(+) + palmitoyl-[acyl-carrier protein] in the intracellular. Hexadecanoyl-[acyl-carrier protein:malonyl-CoA C-acyltransferase(decarboxylating, oxoacyl- and enoyl-reducing and thioester-hydrolysing) (EC 1.3.1.10, 2.3.1.85), encoded by HPSJM_01060.
- H(+) + 3-Oxostearoyl-[acp] + NADPH ⇌ 3-Hydroxyoctadecanoyl-[acp] + NADP(+) in the intracellular. R07763 (EC 1.1.1.100), encoded by HPSJM_02840.
- H2O + (2E)-Octadecenoyl-[acp] ⇌ 3-Hydroxyoctadecanoyl-[acp] in the intracellular. R07764 (EC 4.2.1.134), encoded by HPSJM_07065.
- H(+) + 3-oxopalmitoyl-[acyl-carrier protein] + NADPH ⇌ (3R)-3-Hydroxypalmitoyl-[acyl-carrier protein] + NADP(+) in the intracellular. (3R)-3-Hydroxypalmitoyl-[acyl-carrier-protein]:NADP+ oxidoreductase (EC 1.1.1.100, 2.3.1.85, 2.3.1.86), encoded by HPSJM_02840.
- H2O + trans-Hexadec-2-enoyl-[acp] ⇌ (3R)-3-Hydroxypalmitoyl-[acyl-carrier protein] in the intracellular. (3R)-3-Hydroxypalmitoyl-[acyl-carrier-protein] hydro-lyase (EC 2.3.1.85, 2.3.1.86, 4.2.1.59, 4.2.1.61), encoded by HPSJM_07065.
- H(+) + 3-Oxotetradecanoyl-[acp] + NADPH ⇌ (3R)-3-Hydroxytetradecanoyl-[acyl-carrier protein] + NADP(+) in the intracellular. (3R)-3-Hydroxytetradecanoyl-[acyl-carrier-protein]:NADP+ oxidoreductase (EC 1.1.1.100, 2.3.1.85, 2.3.1.86), encoded by HPSJM_02840.
- H2O + trans-Tetradec-2-enoyl-[acp] ⇌ (3R)-3-Hydroxytetradecanoyl-[acyl-carrier protein] in the intracellular. (3R)-3-Hydroxypalmitoyl-[acyl-carrier-protein] hydro-lyase (EC 2.3.1.85, 2.3.1.86, 4.2.1.59, 4.2.1.61), encoded by HPSJM_07065.
- H(+) + 3-Oxododecanoyl-[acp] + NADPH ⇌ (R)-3-Hydroxydodecanoyl-[acp] + NADP(+) in the intracellular. (3R)-3-Hydroxydodecanoyl-[acyl-carrier-protein]:NADP+ oxidoreductase (EC 1.1.1.100, 2.3.1.85, 2.3.1.86), encoded by HPSJM_02840.
- H2O + trans-Dodec-2-enoyl-[acp] ⇌ (R)-3-Hydroxydodecanoyl-[acp] in the intracellular. (3R)-3-Hydroxybutanoyl-[acyl-carrier-protein] hydro-lyase (EC 2.3.1.85, 2.3.1.86, 4.2.1.58, 4.2.1.59, 4.2.1.60, 4.2.1.61), encoded by HPSJM_07065.
- H(+) + 3-Oxodecanoyl-[acp] + NADPH ⇌ (3R)-3-Hydroxydecanoyl-[acyl-carrier protein] + NADP(+) in the intracellular. (3R)-3-Hydroxydecanoyl-[acyl-carrier-protein]:NADP+ oxidoreductase (EC 1.1.1.100, 2.3.1.85, 2.3.1.86), encoded by HPSJM_02840.
- H2O + trans-Dec-2-enoyl-[acp] ⇌ (3R)-3-Hydroxydecanoyl-[acyl-carrier protein] in the intracellular. (3R)-3-Hydroxybutanoyl-[acyl-carrier-protein] hydro-lyase (EC 2.3.1.85, 2.3.1.86, 4.2.1.58, 4.2.1.59, 4.2.1.60, 4.2.1.61), encoded by HPSJM_07065.
- H(+) + 3-Oxooctanoyl-[acp] + NADPH ⇌ (3R)-3-Hydroxyoctanoyl-[acyl-carrier protein] + NADP(+) in the intracellular. (3R)-3-Hydroxyoctanoyl-[acyl-carrier-protein]:NADP+ oxidoreductase (EC 1.1.1.100, 2.3.1.85, 2.3.1.86), encoded by HPSJM_02840.
- H2O + trans-Oct-2-enoyl-[acp] ⇌ (3R)-3-Hydroxyoctanoyl-[acyl-carrier protein] in the intracellular. (3R)-3-Hydroxybutanoyl-[acyl-carrier-protein] hydro-lyase (EC 2.3.1.85, 2.3.1.86, 4.2.1.58, 4.2.1.59, 4.2.1.61), encoded by HPSJM_07065.
- H(+) + 3-Oxohexanoyl-[acp] + NADPH ⇌ (R)-3-Hydroxyhexanoyl-[acp] + NADP(+) in the intracellular. (3R)-3-Hydroxyhexanoyl-[acyl-carrier-protein]:NADP+ oxidoreductase (EC 1.1.1.100, 2.3.1.85, 2.3.1.86), encoded by HPSJM_02840.
- H2O + trans-Hex-2-enoyl-[acp] ⇌ (R)-3-Hydroxyhexanoyl-[acp] in the intracellular. (3R)-3-Hydroxybutanoyl-[acyl-carrier-protein] hydro-lyase (EC 2.3.1.85, 2.3.1.86, 4.2.1.58, 4.2.1.59), encoded by HPSJM_07065.
- H(+) + acetoacetyl-[acyl-carrier protein] + NADPH ⇌ NADP(+) + (3R)-3-Hydroxybutanoyl-[acyl-carrier protein] in the intracellular. (3R)-3-Hydroxybutanoyl-[acyl-carrier protein]:NADP+ oxidoreductase (EC 1.1.1.100, 2.3.1.85, 2.3.1.86), encoded by HPSJM_02840.
- H2O + But-2-enoyl-[acyl-carrier protein] ⇌ (3R)-3-Hydroxybutanoyl-[acyl-carrier protein] in the intracellular. (3R)-3-Hydroxybutanoyl-[acyl-carrier-protein] hydro-lyase (EC 4.2.1.58, 4.2.1.59), encoded by HPSJM_07065.
- H(+) + trans-Tetradec-2-enoyl-[acp] + NADPH ⇌ NADP(+) + myristoyl-[acyl-carrier protein] in the intracellular. Tetradecanoyl-[acyl-carrier protein]:malonyl-CoA C-acyltransferase(decarboxylating, oxoacyl- and enoyl-reducing and thioester-hydrolysing) (EC 1.3.1.10, 2.3.1.85), encoded by HPSJM_01060.
- CO(2) + 3-oxopalmitoyl-[acyl-carrier protein] + holo-[acyl-carrier protein] ⇌ carboxyacetyl-[acyl-carrier protein] + myristoyl-[acyl-carrier protein] in the intracellular. Tetradecanoyl-[acyl-carrier protein]:malonyl-[acyl-carrier-protein] C-acyltransferase (decarboxylating) (EC 2.3.1.179, 2.3.1.180, 2.3.1.41, 2.3.1.85, 2.3.1.86), encoded by HPSJM_02830.
- acetyl-[acyl-carrier protein] + carboxyacetyl-[acyl-carrier protein] ⇌ acetoacetyl-[acyl-carrier protein] + CO(2) + holo-[acyl-carrier protein] in the intracellular. Acyl-[acyl-carrier-protein]:malonyl-[acyl-carrier-protein] C-acyltransferase (decarboxylating) (EC 2.3.1.179, 2.3.1.180, 2.3.1.41, 2.3.1.85, 2.3.1.86), encoded by HPSJM_01095 or HPSJM_02830.
- CoA + acetyl-[acyl-carrier protein] ⇌ acetyl-CoA(4-) + holo-[acyl-carrier protein] in the intracellular. acetyl-CoA:[acyl-carrier-protein] S-acetyltransferase (EC 2.3.1.179, 2.3.1.180, 2.3.1.38, 2.3.1.41, 2.3.1.85, 2.3.1.86), encoded by HPSJM_01095.
- CO(2) + 3-Oxotetradecanoyl-[acp] + holo-[acyl-carrier protein] ⇌ carboxyacetyl-[acyl-carrier protein] + a dodecanoyl-[acp] in the intracellular. dodecanoyl-[acyl-carrier-protein]:malonyl-[acyl-carrier-protein] C-acyltransferase (decarboxylating) (EC 2.3.1.179, 2.3.1.180, 2.3.1.41, 2.3.1.85, 2.3.1.86), encoded by HPSJM_02830.
- H(+) + NADH(2-) + trans-Dodec-2-enoyl-[acp] ⇌ a dodecanoyl-[acp] + NAD(+) in the intracellular. Dodecanoyl-[acyl-carrier protein]:malonyl-CoA C-acyltransferase(decarboxylating, oxoacyl- and enoyl-reducing) (EC 1.3.1.9, 2.3.1.86), encoded by HPSJM_01060.
- H(+) + trans-Dodec-2-enoyl-[acp] + NADPH ⇌ NADP(+) + a dodecanoyl-[acp] in the intracellular. Dodecanoyl-[acyl-carrier protein]: malonyl-CoA C-acyltransferase(decarboxylating, oxoacyl- and enoyl-reducing and thioester-hydrolysing) (EC 1.3.1.10, 2.3.1.85), encoded by HPSJM_01060.
- H2O + a dodecanoyl-[acp] ⇌ H(+) + laurate + holo-[acyl-carrier protein] in the intracellular. Dodecanoyl-[acyl-carrier-protein] hydrolase (EC 3.1.2.14, 3.1.2.21), no gene assigned.
- CO(2) + 3-Oxododecanoyl-[acp] + holo-[acyl-carrier protein] ⇌ decanoyl-[acyl-carrier protein] + carboxyacetyl-[acyl-carrier protein] in the intracellular. Decanoyl-[acyl-carrier protein]:malonyl-[acyl-carrier-protein] C-acyltransferase (decarboxylating) (EC 2.3.1.179, 2.3.1.180, 2.3.1.41, 2.3.1.85, 2.3.1.86), encoded by HPSJM_02830.
- H(+) + NADH(2-) + trans-Dec-2-enoyl-[acp] ⇌ decanoyl-[acyl-carrier protein] + NAD(+) in the intracellular. Decanoyl-[acyl-carrier protein]:malonyl-CoA C-acyltransferase(decarboxylating, oxoacyl- and enoyl-reducing) (EC 1.3.1.9, 2.3.1.86), encoded by HPSJM_01060.
- H(+) + trans-Dec-2-enoyl-[acp] + NADPH ⇌ decanoyl-[acyl-carrier protein] + NADP(+) in the intracellular. Decanoyl-[acyl-carrier protein]:malonyl-CoA C-acyltransferase(decarboxylating, oxoacyl- and enoyl-reducing and thioester-hydrolysing) (EC 1.3.1.10, 2.3.1.85), encoded by HPSJM_01060.
- H(+) + trans-Oct-2-enoyl-[acp] + NADPH ⇌ NADP(+) + octanoyl-[acyl-carrier protein] in the intracellular. Octanoyl-[acyl-carrier protein]:malonyl-CoA C-acyltransferase(decarboxylating, oxoacyl- and enoyl-reducing and thioester-hydrolysing) (EC 1.3.1.10, 2.3.1.85), encoded by HPSJM_01060.
- H(+) + trans-Hex-2-enoyl-[acp] + NADPH ⇌ Hexanoyl-[acp] + NADP(+) in the intracellular. Hexanoyl-[acyl-carrier protein]:oxoacyl- and enoyl-reducing and thioester-hydrolysing) (EC 1.3.1.10, 2.3.1.85), encoded by HPSJM_01060.
- CO(2) + 3-Oxooctanoyl-[acp] + holo-[acyl-carrier protein] ⇌ carboxyacetyl-[acyl-carrier protein] + Hexanoyl-[acp] in the intracellular. hexanoyl-[acyl-carrier protein]:malonyl-[acyl-carrier-protein] C-acyltransferase (decarboxylating) (EC 2.3.1.179, 2.3.1.180, 2.3.1.41, 2.3.1.85, 2.3.1.86), encoded by HPSJM_02830.
- H(+) + NADH(2-) + trans-Hex-2-enoyl-[acp] ⇌ Hexanoyl-[acp] + NAD(+) in the intracellular. Hexanoyl-[acyl-carrier protein]:malonyl-CoA C-acyltransferase(decarboxylating, oxoacyl- and enoyl-reducing) (EC 1.3.1.9, 2.3.1.86), encoded by HPSJM_01060.
- H(+) + NADH(2-) + trans-Tetradec-2-enoyl-[acp] ⇌ myristoyl-[acyl-carrier protein] + NAD(+) in the intracellular. Tetradecanoyl-[acyl-carrier protein]:malonyl-CoA C-acyltransferase(decarboxylating, oxoacyl- and enoyl-reducing) (EC 1.3.1.9, 2.3.1.86), encoded by HPSJM_01060.
- H(+) + NADH(2-) + trans-Oct-2-enoyl-[acp] ⇌ NAD(+) + octanoyl-[acyl-carrier protein] in the intracellular. Octanoyl-[acyl-carrier protein]:malonyl-CoA C-acyltransferase(decarboxylating, oxoacyl- and enoyl-reducing) (EC 1.3.1.9, 2.3.1.86), encoded by HPSJM_01060.
- H(+) + NADH(2-) + But-2-enoyl-[acyl-carrier protein] ⇌ Butyryl-[acp] + NAD(+) in the intracellular. Butyryl-[acyl-carrier protein]:malonyl-CoA C-acyltransferase(decarboxylating, oxoacyl- and enoyl-reducing) (EC 1.3.1.9, 2.3.1.86), encoded by HPSJM_01060.
- CO(2) + 3-Oxohexanoyl-[acp] + holo-[acyl-carrier protein] ⇌ carboxyacetyl-[acyl-carrier protein] + Butyryl-[acp] in the intracellular. butyryl-[acyl-carrier protein]:malonyl-[acyl-carrier-protein] C-acyltransferase (decarboxylating) (EC 2.3.1.179, 2.3.1.180, 2.3.1.41, 2.3.1.85, 2.3.1.86), encoded by HPSJM_02830.
- H(+) + But-2-enoyl-[acyl-carrier protein] + NADPH ⇌ Butyryl-[acp] + NADP(+) in the intracellular. Butyryl-[acyl-carrier protein]:malonyl-CoA C-acyltransferase(decarboxylating, oxoacyl- and enoyl-reducing and thioester-hydrolysing) (EC 1.3.1.10), encoded by HPSJM_01060.
- CO(2) + 3-Oxodecanoyl-[acp] + holo-[acyl-carrier protein] ⇌ carboxyacetyl-[acyl-carrier protein] + octanoyl-[acyl-carrier protein] in the intracellular. Octanoyl-[acyl-carrier protein]:malonyl-[acyl-carrier-protein] C-acyltransferase (decarboxylating) (EC 2.3.1.179, 2.3.1.180, 2.3.1.41, 2.3.1.85, 2.3.1.86), encoded by HPSJM_02830.
- CoA + carboxyacetyl-[acyl-carrier protein] ⇌ malonyl-CoA(5-) + holo-[acyl-carrier protein] in the intracellular. Malonyl-CoA:[acyl-carrier-protein] S-malonyltransferase (EC 2.3.1.0, 2.3.1.39, 2.3.1.85, 2.3.1.86), encoded by HPSJM_00510.
- H(+) + malonyl-CoA(5-) + ADP + phosphate ⇌ acetyl-CoA(4-) + ATP + bicarbonate in the intracellular. Acetyl-CoA:carbon-dioxide ligase (ADP-forming) (EC 6.4.1.2), encoded by HPSJM_02825 or HPSJM_04845 or HPSJM_05335 or HPSJM_05340.